One subsystem of blankName (QuantitativeBiology/ai-hackathon-humangem), a genome-scale metabolic model of Homo sapiens: 17 reactions and 12 genes.

- (13Z)-eicosenoyl-CoA + FAD => FADH2 + trans,cis-2,13-eicosadienoyl-CoA in the mitochondria. MAR03240 (EC 1.3.8.7, 1.3.8.8, 1.3.8.9, 1.3.99.-), encoded by ACADVL or ACADL or ACADM or ACAD9.
- H2O + trans,cis-2,13-eicosadienoyl-CoA => 3(S)-hydroxy-13-cis-eicosenoyl-CoA in the mitochondria. MAR03241 (EC 4.2.1.17), encoded by HADHA.
- 3(S)-hydroxy-13-cis-eicosenoyl-CoA + NAD+ => 3-oxo-13-cis-eicosenoyl-CoA + H+ + NADH in the mitochondria. MAR03242 (EC 1.1.1.35, 1.1.1.211), encoded by HSD17B10 and HADHA and HADH.
- 3-oxo-13-cis-eicosenoyl-CoA + CoA => acetyl-CoA + cis-vaccenoyl-CoA in the mitochondria. MAR03243 (EC 2.3.1.16, 1.1.1.211), encoded by HADHA and HADHB and ACAA2.
- cis-vaccenoyl-CoA + FAD => FADH2 + trans,cis-octadeca-2,11-dienoyl-CoA in the mitochondria. MAR03244 (EC 1.3.8.7, 1.3.8.8, 1.3.8.9, 1.3.99.-), encoded by ACADVL or ACADL or ACADM or ACAD9.
- H2O + trans,cis-octadeca-2,11-dienoyl-CoA => (S)-3-hydroxy-11-cis-octadecenoyl-CoA in the mitochondria. MAR03245 (EC 4.2.1.17), encoded by HADHA.
- (S)-3-hydroxy-11-cis-octadecenoyl-CoA + NAD+ => 3-oxo-11-cis-octadecenoyl-CoA + H+ + NADH in the mitochondria. MAR03246 (EC 1.1.1.35, 1.1.1.211), encoded by HSD17B10 and HADHA and HADH.
- 3-oxo-11-cis-octadecenoyl-CoA + CoA => acetyl-CoA + palmitoleoyl-CoA in the mitochondria. MAR03247 (EC 2.3.1.16, 1.1.1.211), encoded by HADHA and HADHB and ACAA2.
- FAD + palmitoleoyl-CoA => FADH2 + trans,cis-hexadeca-2,9-dienoyl-CoA in the mitochondria. MAR03250 (EC 1.3.8.7, 1.3.8.8, 1.3.8.9, 1.3.99.-), encoded by ACADVL or ACADL or ACADM or ACAD9. PMID 1047780, 8973539, 11135616.
- H2O + trans,cis-hexadeca-2,9-dienoyl-CoA => (S)-3-hydroxypalmitoleoyl-CoA in the mitochondria. MAR03252 (EC 4.2.1.17), encoded by HADHA. PMID 9920399, 10407780, 9568246, 7923814.
- (S)-3-hydroxypalmitoleoyl-CoA + NAD+ => 3-oxopalmitoleoyl-CoA + H+ + NADH in the mitochondria. MAR03254 (EC 1.1.1.35, 1.1.1.211), encoded by HSD17B10 and HADHA and HADH. PMID 7923814, 8319713, 11427448, 9920399.
- 3-oxopalmitoleoyl-CoA + CoA => (7Z)-tetradecenoyl-CoA + acetyl-CoA in the mitochondria. MAR03256 (EC 2.3.1.16, 1.1.1.211), encoded by HADHA and HADHB and ACAA2. PMID 7923814, 9920399, 9568246.
- (7Z)-tetradecenoyl-CoA + FAD => FADH2 + trans,cis-myristo-2,7-dienoyl-CoA in the mitochondria. MAR03258 (EC 1.3.8.7, 1.3.8.8, 1.3.8.9, 1.3.99.-), encoded by ACADVL or ACADL or ACADM or ACAD9. PMID 1047780, 8973539, 11135616.
- H2O + trans,cis-myristo-2,7-dienoyl-CoA => cis-(3S)-hydroxytetradec-7-enoyl-CoA in the mitochondria. MAR03260 (EC 4.2.1.17), encoded by HADHA. PMID 9568246, 7923814, 9920399, 10407780.
- cis-(3S)-hydroxytetradec-7-enoyl-CoA + NAD+ => 3-oxomyrist-7-enoyl-CoA + H+ + NADH in the mitochondria. MAR03262 (EC 1.1.1.35, 1.1.1.211), encoded by HSD17B10 and HADHA and HADH. PMID 8319713, 11427448, 9920399, 7923814.
- 3-oxomyrist-7-enoyl-CoA + CoA => (5Z)-dodecenoyl-CoA + acetyl-CoA in the mitochondria. MAR03264 (EC 2.3.1.16, 1.1.1.211), encoded by HADHA and HADHB and ACAA2. PMID 9920399, 9568246, 7923814.
- (2E)-dodecenoyl-CoA <=> (5Z)-dodecenoyl-CoA in the mitochondria. 3-cis-Dodecenoyl-CoA delta3-cis-delta2-trans-isomerase (EC 5.3.3.8, 5.3.3.-), encoded by ECH1 or ECI1 or ECI2. PMID 8486162.

Genes: ACADVL, ACADL, ACADM, ACAD9, HADHA, HSD17B10, HADH, HADHB, ACAA2, ECH1, ECI1, ECI2

Subsystem: Beta oxidation of unsaturated fatty acids (n-7) (mitochondrial)